Reactions with no subsystem in Limosilactobacillus reuteri subsp. reuteri JCM 1112 = DSM 20016 (part 1 of 2)
Subsystem of Lactobacillus reuteri DSM 20016 (Tjmoutinho/Lactobacillus), a genome-scale metabolic model of Limosilactobacillus reuteri subsp. reuteri JCM 1112 = DSM 20016. It holds 278 reactions and 202 genes.

1. N-Acyl-L-aspartate amidohydrolase (rxn00390_c), EC 3.5.1.15
   H2O + N-Acyl-L-aspartate <=> L-Aspartate + Carboxylic acid  (cytosol)
   Genes: 557436_._4_._peg_._163

2. aminopeptidase (rxn12637_c), EC 3.4.13.18
   H2O + gly-asp-L <=> Glycine + L-Aspartate  (cytosol)
   Genes: 557436_._4_._peg_._1399 or 557436_._4_._peg_._1199

3. Gly-Phe aminopeptidase (rxn12846_c), EC 3.4.11.2
   H2O + Gly-Phe <=> Glycine + L-Phenylalanine  (cytosol)
   Genes: 557436_._4_._peg_._1399 or 557436_._4_._peg_._1199

4. aminopeptidase (rxn12641_c), EC 3.4.13.18
   H2O + L-alanylglycine <=> Glycine + L-Alanine  (cytosol)
   Genes: 557436_._4_._peg_._1399 or 557436_._4_._peg_._1199

5. Gly-Try aminopeptidase (rxn12847_c), EC 3.4.11.2
   H2O + Gly-Tyr <=> Glycine + L-Tyrosine  (cytosol)
   Genes: 557436_._4_._peg_._1399 or 557436_._4_._peg_._1199

6. aminopeptidase (rxn12646_c), EC 3.4.13.18
   H2O + Gly-Gln <=> Glycine + L-Glutamine  (cytosol)
   Genes: 557436_._4_._peg_._1399 or 557436_._4_._peg_._1199

7. Gly-Cys aminopeptidase (rxn12844_c), EC 3.4.11.2
   H2O + Gly-Cys <=> Glycine + L-Cysteine  (cytosol)
   Genes: 557436_._4_._peg_._1399 or 557436_._4_._peg_._1199

8. methionyl aminopeptidase (rxn12634_c)
   H2O + gly-glu-L <=> L-Glutamate + Glycine  (cytosol)
   Genes: 557436_._4_._peg_._1399 or 557436_._4_._peg_._1199

9. 10-Formyltetrahydrofolate:L-glutamate ligase (ADP-forming) (rxn01210_c), EC 6.3.2.12, 6.3.2.17
   ATP + L-Glutamate + 10-Formyltetrahydrofolate => ADP + Phosphate + H+ + 10-Formyl-THF-L-glutamate  (cytosol)
   Genes: (557436_._4_._peg_._1291 or 557436_._4_._peg_._525) and (557436_._4_._peg_._1291 or 557436_._4_._peg_._525)

10. methionyl aminopeptidase (rxn12640_c)
   H2O + ala-L-glu-L <=> L-Glutamate + L-Alanine  (cytosol)
   Genes: 557436_._4_._peg_._1399 or 557436_._4_._peg_._1199

11. 4-Hydroxy-L-glutamate:2-oxoglutarate aminotransferase (rxn02339_c), EC 2.6.1.23
   2-Oxoglutarate + 4-Hydroxy-L-glutamate <=> L-Glutamate + 4-Hydroxy-2-oxoglutarate  (cytosol)
   Genes: 557436_._4_._peg_._1398 or 557436_._4_._peg_._1954 or 557436_._4_._peg_._632

12. GramPositiveBiomass auto biomass (bio1)
   41.2914 ATP + 0.00793966 NAD + 0.00793966 NADP + 0.00793966 CoA + 0.00793966 FAD + 0.00793966 Pyridoxal phosphate + 0.00793966 S-Adenosyl-L-methionine + 0.261005 L-Glutamate + 0.00793966 Heme + 0.00793966 Mn2+ + 0.409331 Glycine + 0.00793966 Zn2+ + 0.267561 L-Alanine + 0.0424026 GTP + 0.323695 L-Lysine + 0.148326 L-Aspartate + 0.00793966 GSH + 0.00793966 Sulfate + 0.193398 L-Arginine + 0.0261242 CTP + 0.261005 L-Glutamine + 0.216753 L-Serine + 0.00793966 TPP + 0.00793966 Cu2+ + 0.113498 L-Methionine + 0.0282247 UTP + 0.00793966 Ca2+ + 0.0544956 L-Tryptophan + 0.176189 L-Phenylalanine + 41.257 H+ + 0.11104 L-Tyrosine + 0.056954 L-Cysteine + 0.00793966 Tetrahydrofolate + 0.00793966 Cl- + 0.34746 L-Leucine + 0.0164215 dATP + 0.00793966 Putrescine + 0.0819482 L-Histidine + 0.161028 L-Proline + 0.148326 L-Asparagine + 0.00793966 Co2+ + 0.307716 L-Valine + 0.186842 L-Threonine + 0.00793966 Calomide + 0.00793966 10-Formyltetrahydrofolate + 0.00793966 K+ + 0.00793966 Riboflavin + 0.0104549 dGTP + 0.00793966 Mg + 0.00793966 Spermidine + 0.270429 L-Isoleucine + 0.00793966 5-Methyltetrahydrofolate + 0.0104549 dCTP + 0.0164215 TTP + 0.00793966 Siroheme + 0.00180606 Bactoprenyl diphosphate + 0.00793966 Fe2+ + 0.00793966 fe3 + 0.00180606 tcam + 0.00793966 ACP + 0.00793966 2-Demethylmenaquinone 8 + 0.00793966 Menaquinone 8 + 0.00858713 phosphatidylethanolamine dioctadecanoyl + 0.00858713 Phosphatidylglycerol dioctadecanoyl + 0.00793966 Ubiquinone-8 + 0.00180606 Peptidoglycan polymer (n subunits) + 0.00180606 glycerol teichoic acid (n=45), linked, unsubstituted + 0.00180606 glycerol teichoic acid (n=45), linked, D-ala substituted + 0.00180606 glycerol teichoic acid (n=45), linked, glucose substituted + 0.00858713 Diisoheptadecanoylphosphatidylethanolamine + 0.00858713 Dianteisoheptadecanoylphosphatidylethanolamine + 0.00858713 Diisoheptadecanoylphosphatidylglycerol + 0.00858713 Dianteisoheptadecanoylphosphatidylglycerol + 0.00180606 Stearoyllipoteichoic acid (n=24), linked, unsubstituted + 0.00180606 Isoheptadecanoyllipoteichoic acid (n=24), linked, unsubstituted + 0.00180606 Anteisoheptadecanoyllipoteichoic acid (n=24), linked, unsubstituted + 0.00180606 Stearoyllipoteichoic acid (n=24), linked, glucose substituted + 0.00180606 Isoheptadecanoyllipoteichoic acid (n=24), linked, glucose substituted + 0.00180606 Anteisoheptadecanoyllipoteichoic acid (n=24), linked, glucose substituted + 0.00180606 Stearoyllipoteichoic acid (n=24), linked, N-acetyl-D-glucosamine + 0.00180606 Isoheptadecanoyllipoteichoic acid (n=24), linked, N-acetyl-D-glucosamine + 0.00180606 Anteisoheptadecanoyllipoteichoic acid (n=24), linked, N-acetyl-D-glucosamine + 0.00180606 Stearoyllipoteichoic acid (n=24), linked, D-alanine substituted + 0.00180606 Isoheptadecanoyllipoteichoic acid (n=24), linked, D-alanine substituted + 0.00180606 Anteisoheptadecanoyllipoteichoic acid (n=24), linked, D-alanine substituted + 0.00858713 Stearoylcardiolipin (B. subtilis) + 0.00858713 Isoheptadecanoylcardiolipin (B. subtilis) + 0.00858713 Anteisoheptadecanoylcardiolipin (B. subtilis) + Protein biosynthesis + DNA replication + RNA transcription => 45.354 H2O + 41.257 ADP + 41.2491 Phosphate + 0.184899 PPi + 0.00793966 Dimethylbenzimidazole + 0.00793966 Cobinamide + Biomass + 0.00793966 apo-ACP + 0.00722423 Peptidoglycan polymer (n-1 subunits)  (cytosol)

13. Peptidoglycan subunit synthesis (rxn10199_c)
   Undecaprenyl-diphospho-N-acetylmuramoyl--N-acetylglucosamine-L-ala-D-glu-meso-2-6-diaminopimeloyl-D-ala-D-ala + Peptidoglycan polymer (n-1 subunits) <=> Bactoprenyl diphosphate + Peptidoglycan polymer (n subunits)  (cytosol)
   Genes: 557436_._4_._peg_._1283 or 557436_._4_._peg_._929

14. Teichoic acid (unsubstituted) export (rxn10194_c), EC 3.6.3.40
   Prenol-45n teichoic acid + Peptidoglycan polymer (n-1 subunits) => H+ + Undecaprenylphosphate + glycerol teichoic acid (n=45), linked, unsubstituted  (cytosol)

15. Teichoic acid (glucose substituted) export (rxn10195_c), EC 3.6.3.40
   Prenol-45n teichoic acid-glucose substituted + Peptidoglycan polymer (n-1 subunits) => H+ + Undecaprenylphosphate + glycerol teichoic acid (n=45), linked, glucose substituted  (cytosol)

16. Teichoic acid (D-alanine substituted) export (rxn10196_c), EC 3.6.3.40
   Prenol-45n teichoic acid-alanine substituted + Peptidoglycan polymer (n-1 subunits) => H+ + Undecaprenylphosphate + glycerol teichoic acid (n=45), linked, D-ala substituted  (cytosol)

17. methionyl aminopeptidase (rxn12644_c)
   H2O + ala-L-Thr-L <=> L-Alanine + L-Threonine  (cytosol)
   Genes: 557436_._4_._peg_._1399 or 557436_._4_._peg_._1199

18. aminopeptidase (rxn12639_c), EC 3.4.13.18
   H2O + Ala-Gln <=> L-Alanine + L-Glutamine  (cytosol)
   Genes: 557436_._4_._peg_._1399 or 557436_._4_._peg_._1199

19. aminopeptidase (rxn12633_c), EC 3.4.13.18
   H2O + ala-L-asp-L <=> L-Alanine + L-Aspartate  (cytosol)
   Genes: 557436_._4_._peg_._1399 or 557436_._4_._peg_._1199

20. aminopeptidase (rxn12642_c), EC 3.4.13.18
   H2O + Ala-His <=> L-Alanine + L-Histidine  (cytosol)
   Genes: 557436_._4_._peg_._1399 or 557436_._4_._peg_._1199

21. methionyl aminopeptidase (rxn12636_c)
   H2O + H+ + met-L-ala-L <=> L-Alanine + L-Methionine  (cytosol)
   Genes: 557436_._4_._peg_._1399 or 557436_._4_._peg_._1199

22. aminopeptidase (rxn12635_c), EC 3.4.13.18
   H2O + Gly-Met <=> Glycine + L-Methionine  (cytosol)
   Genes: 557436_._4_._peg_._1399 or 557436_._4_._peg_._1199

23. Gly-Leu aminopeptidase (rxn12845_c), EC 3.4.11.2
   H2O + Gly-Leu <=> Glycine + L-Leucine  (cytosol)
   Genes: 557436_._4_._peg_._1399 or 557436_._4_._peg_._1199

24. Glycodeoxycholate amidohydrolase (rxn03094_c), EC 3.5.1.24
   H2O + Glycodeoxycholate <=> Glycine + Deoxycholate  (cytosol)
   Genes: 557436_._4_._peg_._1463

25. methionyl aminopeptidase (rxn12645_c)
   H2O + gly-asn-L <=> Glycine + L-Asparagine  (cytosol)
   Genes: 557436_._4_._peg_._1399 or 557436_._4_._peg_._1199

26. Taurodeoxycholate amidohydrolase (rxn03095_c), EC 3.5.1.24
   H2O + Taurodeoxycholate <=> Taurine + Deoxycholate  (cytosol)
   Genes: 557436_._4_._peg_._1463

27. thiazole phosphate synthesis (rxn09310_c)
   ATP + L-Tyrosine + L-Cysteine + 1-deoxy-D-xylulose5-phosphate => H2O + CO2 + PPi + AMP + L-Alanine + 2 H+ + 4-Methyl-5--2-phosphoethyl-thiazole + 4-Hydroxy-benzylalcohol  (cytosol)
   Genes: 557436_._4_._peg_._618

28. O-Acylcarnitine acylhydrolase (rxn06062_c), EC 3.1.1.28
   H2O + O-Acylcarnitine <=> Carboxylic acid + H+ + Carnitine  (cytosol)
   Genes: 557436_._4_._peg_._594

29. rxn07056 (rxn07056_c), EC 3.5.1.1, 3.5.1.12, 3.5.1.19
   H2O + Amide <=> NH3 + Carboxylic acid  (cytosol)
   Genes: 557436_._4_._peg_._744

30. palmitoyl-lipoteichoic acid synthesis (n=24), linked, glucose substituted (rxn10298_c), EC 2.4.1.52
   24 UDP-glucose + Palmitoyllipoteichoic acid (n=24), linked, unsubstituted <=> 24 UDP + Palmitoyllipoteichoic acid (n=24), linked, glucose substituted  (cytosol)
   Genes: 557436_._4_._peg_._84 or 557436_._4_._peg_._85

31. [Acyl-carrier-protein] acetyltransferase (rxn05457_c)
   CoA + Myristoyl-ACP <=> Myristoyl-CoA + ACP  (cytosol)
   Genes: 557436_._4_._peg_._996

32. stearyl-ACP:[acyl-carrier-protein] transferase (rxn05459_c), EC 2.3.1.3
   CoA + H+ + Octodecanoyl-ACP <=> strcoa + ACP  (cytosol)
   Genes: 557436_._4_._peg_._996

33. 13-methyl-tetra-decanoyl-ACP:[acyl-carrier-protein] transferase (rxn05453_c), EC 2.3.1.0
   CoA + 2 H+ + 13-methyl-tetra-decanoyl-ACP <=> fa3coa + ACP  (cytosol)
   Genes: 557436_._4_._peg_._996

34. 2-methylbutanoyl-CoA:[acyl-carrier-protein] transferase (rxn05358_c), EC 2.3.1.0
   2-Methylbutyryl-CoA + ACP <=> CoA + H+ + 2-methylbutyryl-ACP  (cytosol)
   Genes: 557436_._4_._peg_._996

35. 4-methyl-3-oxo-hexanoyl-ACP:malonyl-[acyl-carrier-protein] C-acyltransferase (decarboxylating) (rxn05359_c), EC 2.3.1.0
   Malonyl-acyl-carrierprotein- + 2-methylbutyryl-ACP => CO2 + ACP + 4-methyl-3-oxo-hexanoyl-ACP  (cytosol)
   Genes: 557436_._4_._peg_._994 and 557436_._4_._peg_._998

36. 2-methylpropionyl-CoA:[acyl-carrier-protein] transferase (rxn05408_c), EC 2.3.1.0
   Isobutyryl-CoA + ACP <=> CoA + H+ + isobutyryl-ACP  (cytosol)
   Genes: 557436_._4_._peg_._996

37. 2-methylpropionyl-ACP:malonyl-[acyl-carrier-protein] C-acyltransferase (decarboxylating) (rxn05409_c), EC 2.3.1.0
   Malonyl-acyl-carrierprotein- + isobutyryl-ACP => CO2 + ACP + 4-methyl-3-oxo-pentanoyl-ACP  (cytosol)
   Genes: 557436_._4_._peg_._994 and 557436_._4_._peg_._998

38. 14-methyl-hexa-decanoyl-ACP:[acyl-carrier-protein] transferase (rxn05452_c), EC 2.3.1.0
   CoA + 2 H+ + 14-methyl-hexa-decanoyl-ACP <=> fa12coa + ACP  (cytosol)
   Genes: 557436_._4_._peg_._996

39. anteisoheptadecanoyl-glycerol-3-phosphate O-acyltransferase (rxn10206_c), EC 2.3.1.15
   Glycerol-3-phosphate + fa12coa => CoA + 1-anteisoheptadecanoyl-sn-glycerol 3-phosphate  (cytosol)

40. anteisoheptadecanoyl-1-acylglycerol-3-phosphate O-acyltransferase (rxn10215_c), EC 2.3.1.51
   fa12coa + 1-anteisoheptadecanoyl-sn-glycerol 3-phosphate => CoA + H+ + 1,2-dianteisoheptadecanoyl-sn-glycerol 3-phosphate  (cytosol)

41. anteisoheptadecanoyl-Diacylglycerol kinase (rxn10254_c), EC 2.7.1.107
   ATP + 1,2-Dianteisoheptadecanoyl-sn-glycerol <=> ADP + 1,2-dianteisoheptadecanoyl-sn-glycerol 3-phosphate  (cytosol)
   Genes: 557436_._4_._peg_._751

42. anteisoheptadecanoyl-phosphatidate cytidylyltransferase (rxn10221_c), EC 2.7.7.41
   CTP + 1,2-dianteisoheptadecanoyl-sn-glycerol 3-phosphate <=> PPi + H+ + CDP-1,2-dianteisoheptadecanoylglycerol  (cytosol)
   Genes: 557436_._4_._peg_._702

43. anteisoheptadecanoyl-CDPdiacylglycerol:sn-glycerol-3-phosphate 3-phosphatidyltransferase (rxn10260_c), EC 2.7.8.5
   Glycerol-3-phosphate + CDP-1,2-dianteisoheptadecanoylglycerol <=> CMP + Dianteisoheptadecanoylphosphatidylglycerophosphate  (cytosol)
   Genes: 557436_._4_._peg_._536

44. anteisoheptadecanoyl-Phosphatidylglycerophosphate phosphohydrolase (rxn10266_c), EC 3.1.3.27
   H2O + Dianteisoheptadecanoylphosphatidylglycerophosphate => Phosphate + H+ + Dianteisoheptadecanoylphosphatidylglycerol  (cytosol)

45. anteisoheptadecanoyl-cardiolipin synthase (rxn10338_c)
   2 Dianteisoheptadecanoylphosphatidylglycerol => Glycerol + Anteisoheptadecanoylcardiolipin (B. subtilis)  (cytosol)

46. Glycerophosphodiester phosphodiesterase (Glycerophosphoglycerol) (rxn08669_c), EC 3.1.4.46
   H2O + Glycerophosphoglycerol <=> H+ + Glycerol-3-phosphate + Glycerol  (cytosol)
   Genes: 557436_._4_._peg_._69

47. isopentadecanoyl-CDPdiacylglycerol:sn-glycerol-3-phosphate 3-phosphatidyltransferase (rxn10262_c), EC 2.7.8.5
   Glycerol-3-phosphate + CDP-1,2-diisopentadecanoylglycerol <=> CMP + Diisopentadecanoylphosphatidylglycerophosphate  (cytosol)
   Genes: 557436_._4_._peg_._536

48. anteisopentadecanoyl-CDPdiacylglycerol:sn-glycerol-3-phosphate 3-phosphatidyltransferase (rxn10263_c), EC 2.7.8.5
   Glycerol-3-phosphate + CDP-1,2-dianteisopentadecanoylglycerol <=> CMP + Dianteisopentadecanoylphosphatidylglycerophosphate  (cytosol)
   Genes: 557436_._4_._peg_._536

49. Phosphatidylglycerol synthase (n-C16:0) (rxn09111_c), EC 2.7.8.5
   Glycerol-3-phosphate + CDP-1,2-dihexadecanoylglycerol <=> CMP + Phosphatidylglycerophosphate dihexadecanoyl  (cytosol)
   Genes: 557436_._4_._peg_._536

50. Phosphatidylglycerol synthase (n-C18:1) (rxn09114_c), EC 2.7.8.5
   Glycerol-3-phosphate + CDP-1,2-dioctadec-11-enoylglycerol <=> CMP + Phosphatidylglycerophosphate dioctadec-11-enoyl  (cytosol)
   Genes: 557436_._4_._peg_._536

51. isohexadecanoyl-CDPdiacylglycerol:sn-glycerol-3-phosphate 3-phosphatidyltransferase (rxn10264_c), EC 2.7.8.5
   Glycerol-3-phosphate + CDP-1,2-diisohexadecanoylglycerol <=> CMP + Diisohexadecanoylphosphatidylglycerophosphate  (cytosol)
   Genes: 557436_._4_._peg_._536

52. Phosphatidylglycerol synthase (n-C18:0) (rxn09113_c), EC 2.7.8.5
   Glycerol-3-phosphate + CDP-1,2-dioctadecanoylglycerol <=> CMP + Phosphatidylglycerophosphate dioctadecanoyl  (cytosol)
   Genes: 557436_._4_._peg_._536

53. Phosphatidylglycerol synthase (n-C14:1) (rxn09110_c), EC 2.7.8.5
   Glycerol-3-phosphate + CDP-1,2-ditetradec-7-enoylglycerol <=> CMP + Phosphatidylglycerophosphate ditetradec-7-enoyl  (cytosol)
   Genes: 557436_._4_._peg_._536

54. Phosphatidylglycerol synthase (n-C14:0) (rxn09109_c), EC 2.7.8.5
   Glycerol-3-phosphate + CDP-1,2-ditetradecanoylglycerol <=> CMP + Phosphatidylglycerophosphate ditetradecanoyl  (cytosol)
   Genes: 557436_._4_._peg_._536

55. isoheptadecanoyl-CDPdiacylglycerol:sn-glycerol-3-phosphate 3-phosphatidyltransferase (rxn10259_c), EC 2.7.8.5
   Glycerol-3-phosphate + CDP-1,2-diisoheptadecanoylglycerol <=> CMP + Diisoheptadecanoylphosphatidylglycerophosphate  (cytosol)
   Genes: 557436_._4_._peg_._536

56. isoheptadecanoyl-Phosphatidylglycerophosphate phosphohydrolase (rxn10265_c), EC 3.1.3.27
   H2O + Diisoheptadecanoylphosphatidylglycerophosphate => Phosphate + H+ + Diisoheptadecanoylphosphatidylglycerol  (cytosol)

57. isoheptadecanoyl-cardiolipin synthase (rxn10337_c)
   2 Diisoheptadecanoylphosphatidylglycerol => Glycerol + Isoheptadecanoylcardiolipin (B. subtilis)  (cytosol)

58. isotetradecanoyl-CDPdiacylglycerol:sn-glycerol-3-phosphate 3-phosphatidyltransferase (rxn10261_c), EC 2.7.8.5
   Glycerol-3-phosphate + CDP-1,2-diisotetradecanoylglycerol <=> CMP + Diisotetradecanoylphosphatidylglycerophosphate  (cytosol)
   Genes: 557436_._4_._peg_._536

59. Phosphatidylglycerol synthase (n-C12:0) (rxn09108_c), EC 2.7.8.5
   Glycerol-3-phosphate + CDP-1,2-didodecanoylglycerol <=> CMP + Phosphatidylglycerophosphate didodecanoyl  (cytosol)
   Genes: 557436_._4_._peg_._536

60. Phosphatidylglycerol synthase (n-C16:1) (rxn09112_c), EC 2.7.8.5
   Glycerol-3-phosphate + CDP-1,2-dihexadec-9-enoylglycerol <=> CMP + Phosphatidylglycerophosphate dihexadec-9-enoyl  (cytosol)
   Genes: 557436_._4_._peg_._536

61. Lysophospholipase L2 (2-acylglycerophosphotidate, n-C18:0) (rxn08822_c), EC 3.1.1.5
   2 H+ + Glycerol-3-phosphate + ocdca => H2O + 2-octadecanoyl-sn-glycerol 3-phosphate  (cytosol)

62. Phospholipase A1 (phosphatidate, n-C18:0) (periplasm) (rxn09128_c), EC 3.1.1.32
   H+ + ocdca + 2-octadecanoyl-sn-glycerol 3-phosphate => H2O + 1,2-dioctadecanoyl-sn-glycerol 3-phosphate  (cytosol)

63. CDP-diacylglycerol synthetase (n-C18:0) (rxn08311_c), EC 2.7.7.41
   CTP + 1,2-dioctadecanoyl-sn-glycerol 3-phosphate <=> PPi + H+ + CDP-1,2-dioctadecanoylglycerol  (cytosol)
   Genes: 557436_._4_._peg_._702

64. diacylglycerol kinase (n-C18:0) (rxn08299_c), EC 2.7.1.107
   ATP + 1,2-Diacyl-sn-glycerol dioctadecanoyl <=> ADP + 1,2-dioctadecanoyl-sn-glycerol 3-phosphate  (cytosol)
   Genes: 557436_._4_._peg_._751

65. isoheptadecanoyl-glycerol-3-phosphate O-acyltransferase (rxn10205_c), EC 2.3.1.15
   Glycerol-3-phosphate + fa11coa => CoA + 1-isoheptadecanoyl-sn-glycerol 3-phosphate  (cytosol)

66. isoheptadecanoyl-1-acylglycerol-3-phosphate O-acyltransferase (rxn10214_c), EC 2.3.1.51
   fa11coa + 1-isoheptadecanoyl-sn-glycerol 3-phosphate => CoA + H+ + 1,2-diisoheptadecanoyl-sn-glycerol 3-phosphate  (cytosol)

67. isoheptadecanoyl-Diacylglycerol kinase (rxn10253_c), EC 2.7.1.107
   ATP + 1,2-Diisoheptadecanoyl-sn-glycerol <=> ADP + 1,2-diisoheptadecanoyl-sn-glycerol 3-phosphate  (cytosol)
   Genes: 557436_._4_._peg_._751

68. isoheptadecanoyl-phosphatidate cytidylyltransferase (rxn10220_c), EC 2.7.7.41
   CTP + 1,2-diisoheptadecanoyl-sn-glycerol 3-phosphate <=> PPi + H+ + CDP-1,2-diisoheptadecanoylglycerol  (cytosol)
   Genes: 557436_._4_._peg_._702

69. isoheptadecanoyl-CDPdiacylglycerol-serine O-phosphatidyltransferase (rxn10226_c), EC 2.7.8.8
   L-Serine + CDP-1,2-diisoheptadecanoylglycerol => CMP + 2 H+ + Diisoheptadecanoylphosphatidylserine  (cytosol)

70. isoheptadecanoyl-phosphatidylserine decarboxylase (rxn10232_c), EC 4.1.1.65
   2 H+ + Diisoheptadecanoylphosphatidylserine => CO2 + Diisoheptadecanoylphosphatidylethanolamine  (cytosol)

71. anteisoheptadecanoyl-CDPdiacylglycerol-serine O-phosphatidyltransferase (rxn10227_c), EC 2.7.8.8
   L-Serine + CDP-1,2-dianteisoheptadecanoylglycerol => CMP + 2 H+ + Dianteisoheptadecanoylphosphatidylserine  (cytosol)

72. anteisoheptadecanoyl-phosphatidylserine decarboxylase (rxn10233_c), EC 4.1.1.65
   2 H+ + Dianteisoheptadecanoylphosphatidylserine => CO2 + Dianteisoheptadecanoylphosphatidylethanolamine  (cytosol)

73. 12-methyl-tetra-decanoyl-ACP:[acyl-carrier-protein] transferase (rxn05451_c), EC 2.3.1.0
   CoA + 2 H+ + 12-methyl-tetra-decanoyl-ACP <=> fa4coa + ACP  (cytosol)
   Genes: 557436_._4_._peg_._996

74. 12-methyl-tridecanoyl-ACP:[acyl-carrier-protein] transferase (rxn05455_c), EC 2.3.1.0
   CoA + 2 H+ + 12-methyl-tridecanoyl-ACP <=> fa1coa + ACP  (cytosol)
   Genes: 557436_._4_._peg_._996

75. 15-methyl-hexa-decanoyl-ACP:[acyl-carrier-protein] transferase (rxn05454_c), EC 2.3.1.0
   CoA + 2 H+ + 15-methyl-hexa-decanoyl-ACP <=> fa11coa + ACP  (cytosol)
   Genes: 557436_._4_._peg_._996

76. 14-methyl-pentadecanoyl-ACP:[acyl-carrier-protein] transferase (rxn05456_c), EC 2.3.1.0
   CoA + 2 H+ + 14-methyl-pentadecanoyl-ACP <=> fa6coa + ACP  (cytosol)
   Genes: 557436_._4_._peg_._996

77. 3-methylbutanoyl-CoA:[acyl-carrier-protein] transferase (rxn05383_c), EC 2.3.1.0
   Isovaleryl-CoA + ACP <=> CoA + H+ + isovaleryl-ACP  (cytosol)
   Genes: 557436_._4_._peg_._996

78. 3-methylbutanoyl-ACP:malonyl-[acyl-carrier-protein] C-acyltransferase (decarboxylating) (rxn05384_c), EC 2.3.1.0
   Malonyl-acyl-carrierprotein- + isovaleryl-ACP => CO2 + ACP + 5-methyl-3-oxo-hexanoyl-ACP  (cytosol)
   Genes: 557436_._4_._peg_._994 and 557436_._4_._peg_._998

79. 5-methyl-3-oxo-hexanoyl-ACP:NADP+ oxidoreductase (rxn05385_c), EC 1.1.1.0
   NADPH + H+ + 5-methyl-3-oxo-hexanoyl-ACP => NADP + 5-methyl-3-hydroxy-hexanoyl-ACP  (cytosol)

80. 5-methyl-3-hydroxy-hexanoyl-ACP hydro-lyase (rxn05386_c), EC 4.2.1.0
   5-methyl-3-hydroxy-hexanoyl-ACP => H2O + 5-methyl-trans-hex-2-enoyl-ACP  (cytosol)

81. 5-methyl-trans-hex-2-enoyl-ACP:NAD+ oxidoreductase (A-specific) (rxn05439_c), EC 1.3.1.0
   NADH + H+ + 5-methyl-trans-hex-2-enoyl-ACP => NAD + 5-methyl-hexanoyl-ACP  (cytosol)
   Genes: 557436_._4_._peg_._988

82. 5-methyl-hexanoyl-ACP:malonyl-[acyl-carrier-protein] C-acyltransferase (decarboxylating) (rxn05388_c), EC 2.3.1.0
   Malonyl-acyl-carrierprotein- + 5-methyl-hexanoyl-ACP => CO2 + ACP + 7-methyl-3-oxo-octanoyl-ACP  (cytosol)
   Genes: 557436_._4_._peg_._994 and 557436_._4_._peg_._998

83. 7-methyl-3-oxo-octanoyl-ACP:NADP+ oxidoreductase (rxn05389_c), EC 1.1.1.0
   NADPH + H+ + 7-methyl-3-oxo-octanoyl-ACP => NADP + 7-methyl-3-hydroxy-octanoyl-ACP  (cytosol)

84. 7-methyl-3-hydroxy-octanoyl-ACP hydro-lyase (rxn05390_c), EC 4.2.1.0
   7-methyl-3-hydroxy-octanoyl-ACP => H2O + 7-methyl-trans-oct-2-enoyl-ACP  (cytosol)

85. 7-methyl-trans-oct-2-enoyl-ACP:NAD+ oxidoreductase (A-specific) (rxn05440_c), EC 1.3.1.0
   NADH + H+ + 7-methyl-trans-oct-2-enoyl-ACP => NAD + 7-methyl-octanoyl-ACP  (cytosol)
   Genes: 557436_._4_._peg_._988

86. 7-methyl-octanoyl-ACP:malonyl-[acyl-carrier-protein] C-acyltransferase (decarboxylating) (rxn05392_c), EC 2.3.1.0
   Malonyl-acyl-carrierprotein- + 7-methyl-octanoyl-ACP => CO2 + ACP + 9-methyl-3-oxo-decanoyl-ACP  (cytosol)
   Genes: 557436_._4_._peg_._994 and 557436_._4_._peg_._998

87. 9-methyl-3-oxo-decanoyl-ACP:NADP+ oxidoreductase (rxn05393_c), EC 1.1.1.0
   NADPH + H+ + 9-methyl-3-oxo-decanoyl-ACP => NADP + 9-methyl-3-hydroxy-decanoyl-ACP  (cytosol)

88. 9-methyl-3-hydroxy-decanoyl-ACP hydro-lyase (rxn05394_c), EC 4.2.1.0
   9-methyl-3-hydroxy-decanoyl-ACP => H2O + 9-methyl-trans-dec-2-enoyl-ACP  (cytosol)

89. 9-methyl-trans-dec-2-enoyl-ACP:NAD+ oxidoreductase (A-specific) (rxn05441_c), EC 1.3.1.0
   NADH + H+ + 9-methyl-trans-dec-2-enoyl-ACP => NAD + 9-methyl-decanoyl-ACP  (cytosol)
   Genes: 557436_._4_._peg_._988

90. 9-methyl-decanoyl-ACP:malonyl-[acyl-carrier-protein] C-acyltransferase (decarboxylating) (rxn05396_c), EC 2.3.1.0
   Malonyl-acyl-carrierprotein- + 9-methyl-decanoyl-ACP => CO2 + ACP + 11-methyl-3-oxo-dodecanoyl-ACP  (cytosol)
   Genes: 557436_._4_._peg_._994 and 557436_._4_._peg_._998

91. 11-methyl-3-oxo-dodecanoyl-ACP:NADP+ oxidoreductase (rxn05397_c), EC 1.1.1.0
   NADPH + H+ + 11-methyl-3-oxo-dodecanoyl-ACP => NADP + 11-methyl-3-hydroxy-dodecanoyl-ACP  (cytosol)

92. 11-methyl-3-hydroxy-dodecanoyl-ACP hydro-lyase (rxn05398_c), EC 4.2.1.0
   11-methyl-3-hydroxy-dodecanoyl-ACP => H2O + 11-methyl-trans-dodec-2-enoyl-ACP  (cytosol)

93. 11-methyl-trans-dodec-2-enoyl-ACP:NAD+ oxidoreductase (A-specific) (rxn05442_c), EC 1.3.1.0
   NADH + H+ + 11-methyl-trans-dodec-2-enoyl-ACP => NAD + 11-methyl-dodecanoyl-ACP  (cytosol)
   Genes: 557436_._4_._peg_._988

94. 11-methyl-dodecanoyl-ACP:malonyl-[acyl-carrier-protein] C-acyltransferase (decarboxylating) (rxn05400_c), EC 2.3.1.0
   Malonyl-acyl-carrierprotein- + 11-methyl-dodecanoyl-ACP => CO2 + ACP + 13-methyl-3-oxo-tetra-decanoyl-ACP  (cytosol)
   Genes: 557436_._4_._peg_._994 and 557436_._4_._peg_._998

95. 13-methyl-3-oxo-tetra-decanoyl-ACP:NADP+ oxidoreductase (rxn05401_c), EC 1.1.1.0
   NADPH + H+ + 13-methyl-3-oxo-tetra-decanoyl-ACP => NADP + 13-methyl-3-hydroxy-tetra-decanoyl-ACP  (cytosol)

96. 13-methyl-3-hydroxy-tetra-decanoyl-ACP hydro-lyase (rxn05402_c), EC 4.2.1.0
   13-methyl-3-hydroxy-tetra-decanoyl-ACP => H2O + 13-methyl-trans-tetra-dec-2-enoyl-ACP  (cytosol)

97. 13-methyl-trans-tetra-dec-2-enoyl-ACP:NAD+ oxidoreductase (A-specific) (rxn05443_c), EC 1.3.1.0
   NADH + H+ + 13-methyl-trans-tetra-dec-2-enoyl-ACP => NAD + 13-methyl-tetra-decanoyl-ACP  (cytosol)
   Genes: 557436_._4_._peg_._988

98. 13-methyl-tetra-decanoyl-ACP:malonyl-[acyl-carrier-protein] C-acyltransferase (decarboxylating) (rxn05404_c), EC 2.3.1.0
   Malonyl-acyl-carrierprotein- + 13-methyl-tetra-decanoyl-ACP => CO2 + ACP + 15-methyl-3-oxo-hexa-decanoyl-ACP  (cytosol)
   Genes: 557436_._4_._peg_._994 and 557436_._4_._peg_._998

99. 15-methyl-3-oxo-hexa-decanoyl-ACP:NADP+ oxidoreductase (rxn05405_c), EC 1.1.1.0
   NADPH + H+ + 15-methyl-3-oxo-hexa-decanoyl-ACP => NADP + 15-methyl-3-hydroxy-hexa-decanoyl-ACP  (cytosol)

100. 15-methyl-3-hydroxy-hexa-decanoyl-ACP hydro-lyase (rxn05406_c), EC 4.2.1.0
   15-methyl-3-hydroxy-hexa-decanoyl-ACP => H2O + 15-methyl-trans-hexa-dec-2-enoyl-ACP  (cytosol)

101. 15-methyl-trans-hexa-dec-2-enoyl-ACP:NAD+ oxidoreductase (A-specific) (rxn05444_c), EC 1.3.1.0
   NADH + H+ + 15-methyl-trans-hexa-dec-2-enoyl-ACP => NAD + 15-methyl-hexa-decanoyl-ACP  (cytosol)
   Genes: 557436_._4_._peg_._988

102. 4-methyl-3-oxo-hexanoyl-ACP:NADP+ oxidoreductase (rxn05360_c), EC 1.1.1.0
   NADPH + H+ + 4-methyl-3-oxo-hexanoyl-ACP => NADP + 4-methyl-3-hydroxy-hexanoyl-ACP  (cytosol)

103. 4-methyl-3-hydroxy-hexanoyl-ACP hydro-lyase (rxn05361_c), EC 4.2.1.0
   4-methyl-3-hydroxy-hexanoyl-ACP => H2O + 4-methyl-trans-hex-2-enoyl-ACP  (cytosol)

104. 4-methyl-trans-hex-2-enoyl-ACP:NAD+ oxidoreductase (A-specific) (rxn05433_c), EC 1.3.1.0
   NADH + H+ + 4-methyl-trans-hex-2-enoyl-ACP => NAD + 4-methyl-hexanoyl-ACP  (cytosol)
   Genes: 557436_._4_._peg_._988

105. 4-methyl-hexanoyl-ACP:malonyl-[acyl-carrier-protein] C-acyltransferase (decarboxylating) (rxn05363_c), EC 2.3.1.0
   Malonyl-acyl-carrierprotein- + 4-methyl-hexanoyl-ACP => CO2 + ACP + 6-methyl-3-oxo-octanoyl-ACP  (cytosol)
   Genes: 557436_._4_._peg_._994 and 557436_._4_._peg_._998

106. 6-methyl-3-oxo-octanoyl-ACP:NADP+ oxidoreductase (rxn05364_c), EC 1.1.1.0
   NADPH + H+ + 6-methyl-3-oxo-octanoyl-ACP => NADP + 6-methyl-3-hydroxy-octanoyl-ACP  (cytosol)

107. 6-methyl-3-hydroxy-octanoyl-ACP hydro-lyase (rxn05365_c), EC 4.2.1.0
   6-methyl-3-hydroxy-octanoyl-ACP => H2O + 6-methyl-trans-oct-2-enoyl-ACP  (cytosol)

108. 6-methyl-trans-oct-2-enoyl-ACP:NAD+ oxidoreductase (A-specific) (rxn05434_c), EC 1.3.1.0
   NADH + H+ + 6-methyl-trans-oct-2-enoyl-ACP => NAD + 6-methyl-octanoyl-ACP  (cytosol)
   Genes: 557436_._4_._peg_._988

109. 6-methyl-octanoyl-ACP:malonyl-[acyl-carrier-protein] C-acyltransferase (decarboxylating) (rxn05367_c), EC 2.3.1.0
   Malonyl-acyl-carrierprotein- + 6-methyl-octanoyl-ACP => CO2 + ACP + 8-methyl-3-oxo-decanoyl-ACP  (cytosol)
   Genes: 557436_._4_._peg_._994 and 557436_._4_._peg_._998

110. 8-methyl-3-oxo-decanoyl-ACP:NADP+ oxidoreductase (rxn05368_c), EC 1.1.1.0
   NADPH + H+ + 8-methyl-3-oxo-decanoyl-ACP => NADP + 8-methyl-3-hydroxy-decanoyl-ACP  (cytosol)

111. 8-methyl-3-hydroxy-decanoyl-ACP hydro-lyase (rxn05369_c), EC 4.2.1.0
   8-methyl-3-hydroxy-decanoyl-ACP => H2O + 8-methyl-trans-dec-2-enoyl-ACP  (cytosol)

112. 8-methyl-trans-dec-2-enoyl-ACP:NAD+ oxidoreductase (A-specific) (rxn05435_c), EC 1.3.1.0
   NADH + H+ + 8-methyl-trans-dec-2-enoyl-ACP => NAD + 8-methyl-decanoyl-ACP  (cytosol)
   Genes: 557436_._4_._peg_._988

113. 8-methyl-decanoyl-ACP:malonyl-[acyl-carrier-protein] C-acyltransferase (decarboxylating) (rxn05371_c), EC 2.3.1.0
   Malonyl-acyl-carrierprotein- + 8-methyl-decanoyl-ACP => CO2 + ACP + 10-methyl-3-oxo-dodecanoyl-ACP  (cytosol)
   Genes: 557436_._4_._peg_._994 and 557436_._4_._peg_._998

114. 10-methyl-3-oxo-dodecanoyl-ACP:NADP+ oxidoreductase (rxn05372_c), EC 1.1.1.0
   NADPH + H+ + 10-methyl-3-oxo-dodecanoyl-ACP => NADP + 10-methyl-3-hydroxy-dodecanoyl-ACP  (cytosol)

115. 10-methyl-3-hydroxy-dodecanoyl-ACP hydro-lyase (rxn05373_c), EC 4.2.1.0
   10-methyl-3-hydroxy-dodecanoyl-ACP => H2O + 10-methyl-trans-dodec-2-enoyl-ACP  (cytosol)

116. 10-methyl-trans-dodec-2-enoyl-ACP:NAD+ oxidoreductase (A-specific) (rxn05436_c), EC 1.3.1.0
   NADH + H+ + 10-methyl-trans-dodec-2-enoyl-ACP => NAD + 10-methyl-dodecanoyl-ACP  (cytosol)
   Genes: 557436_._4_._peg_._988

117. 10-methyl-dodecanoyl-ACP:malonyl-[acyl-carrier-protein] C-acyltransferase (decarboxylating) (rxn05375_c), EC 2.3.1.0
   Malonyl-acyl-carrierprotein- + 10-methyl-dodecanoyl-ACP => CO2 + ACP + 12-methyl-3-oxo-tetra-decanoyl-ACP  (cytosol)
   Genes: 557436_._4_._peg_._994 and 557436_._4_._peg_._998

118. 12-methyl-3-oxo-tetra-decanoyl-ACP:NADP+ oxidoreductase (rxn05376_c), EC 1.1.1.0
   NADPH + H+ + 12-methyl-3-oxo-tetra-decanoyl-ACP => NADP + 12-methyl-3-hydroxy-tetra-decanoyl-ACP  (cytosol)

119. 12-methyl-3-hydroxy-tetra-decanoyl-ACP hydro-lyase (rxn05377_c), EC 4.2.1.0
   12-methyl-3-hydroxy-tetra-decanoyl-ACP => H2O + 12-methyl-trans-tetra-dec-2-enoyl-ACP  (cytosol)

120. 12-methyl-trans-tetra-dec-2-enoyl-ACP:NAD+ oxidoreductase (A-specific) (rxn05437_c), EC 1.3.1.0
   NADH + H+ + 12-methyl-trans-tetra-dec-2-enoyl-ACP => NAD + 12-methyl-tetra-decanoyl-ACP  (cytosol)
   Genes: 557436_._4_._peg_._988

121. 12-methyl-tetra-decanoyl-ACP:malonyl-[acyl-carrier-protein] C-acyltransferase (decarboxylating) (rxn05379_c), EC 2.3.1.0
   Malonyl-acyl-carrierprotein- + 12-methyl-tetra-decanoyl-ACP => CO2 + ACP + 14-methyl-3-oxo-hexa-decanoyl-ACP  (cytosol)
   Genes: 557436_._4_._peg_._994 and 557436_._4_._peg_._998

122. 14-methyl-3-oxo-hexa-decanoyl-ACP:NADP+ oxidoreductase (rxn05380_c), EC 1.1.1.0
   NADPH + H+ + 14-methyl-3-oxo-hexa-decanoyl-ACP => NADP + 14-methyl-3-hydroxy-hexa-decanoyl-ACP  (cytosol)

123. 14-methyl-3-hydroxy-hexa-decanoyl-ACP hydro-lyase (rxn05381_c), EC 4.2.1.0
   14-methyl-3-hydroxy-hexa-decanoyl-ACP => H2O + 14-methyl-trans-hexa-dec-2-enoyl-ACP  (cytosol)

124. 14-methyl-trans-hexa-dec-2-enoyl-ACP:NAD+ oxidoreductase (A-specific) (rxn05438_c), EC 1.3.1.0
   NADH + H+ + 14-methyl-trans-hexa-dec-2-enoyl-ACP => NAD + 14-methyl-hexa-decanoyl-ACP  (cytosol)
   Genes: 557436_._4_._peg_._988

125. DNA replication (rxn13783_c)
   => DNA replication  (cytosol)
   Genes: 557436_._4_._peg_._1 and 557436_._4_._peg_._1169 and 557436_._4_._peg_._1184 and 557436_._4_._peg_._1256 and 557436_._4_._peg_._1460 and 557436_._4_._peg_._2 and 557436_._4_._peg_._335 and 557436_._4_._peg_._341 and 557436_._4_._peg_._5 and 557436_._4_._peg_._6 and 557436_._4_._peg_._661 and 557436_._4_._peg_._764 and 557436_._4_._peg_._769 and 557436_._4_._peg_._770 and 557436_._4_._peg_._779 and 557436_._4_._peg_._793 and 557436_._4_._peg_._796 and 557436_._4_._peg_._797 and 557436_._4_._peg_._8

126. ATP:guanidinoethyyl-methyl-phosphate phosphotransferase (rxn03046_c), EC 2.7.3.7
   ATP + Guanidinoethyl methyl phosphate <=> ADP + H+ + N'-Phosphoguanidinoethyl methyl phosphate  (cytosol)
   Genes: 557436_._4_._peg_._346

127. O-Succinylbenzoyl-CoA 1,4-dihydroxy-2-naphthoate-lyase (rxn02898_c), EC 4.1.3.36
   Succinylbenzoyl-CoA => CoA + 1-4-Dihydroxy-2-naphthoate  (cytosol)
   Genes: 557436_._4_._peg_._895

128. ATP:D-ribose-5-phosphate 1-phosphotransferase (rxn00771_c), EC 2.7.1.18
   ATP + H+ + ribose-5-phosphate <=> ADP + Ribose 1,5-bisphosphate  (cytosol)
   Genes: 557436_._4_._peg_._467

129. isopentadecanoyl-lipoteichoic acid synthesis (n=24), linked, glucose substituted (rxn10304_c), EC 2.4.1.52
   24 UDP-glucose + Isopentadecanoyllipoteichoic acid (n=24), linked, unsubstituted <=> 24 UDP + Isopentadecanoyllipoteichoic acid (n=24), linked, glucose substituted  (cytosol)
   Genes: 557436_._4_._peg_._84 or 557436_._4_._peg_._85

130. rxn03463 (rxn03463_c), EC 2.4.99.8
   CMP-N-acetylneuraminate + GT1a <=> CMP + H+ + GQ1  (cytosol)
   Genes: 557436_._4_._peg_._1192

131. Lactose galactohydrolase (rxn00816_c), EC 3.2.1.108, 3.2.1.23
   H2O + LACT <=> D-Glucose + Galactose  (cytosol)
   Genes: 557436_._4_._peg_._296 or 557436_._4_._peg_._1096 or 557436_._4_._peg_._297 or 557436_._4_._peg_._1096

132. Maltodextrin glucosidase (maltopentaose) (rxn08934_c)
   H2O + Maltopentaose <=> D-Glucose + Maltotetraose  (cytosol)
   Genes: 557436_._4_._peg_._87

133. Maltodextrin glucosidase (maltohexaose) (rxn08935_c)
   H2O + Maltohexaose <=> D-Glucose + Maltopentaose  (cytosol)
   Genes: 557436_._4_._peg_._87

134. Maltodextrin glucosidase (maltotetraose) (rxn08933_c)
   H2O + Maltotetraose <=> D-Glucose + Amylotriose  (cytosol)
   Genes: 557436_._4_._peg_._87

135. D-glucose aldose-ketose-isomerase (rxn00223_c), EC 5.3.1.5
   D-Glucose <=> D-Fructose  (cytosol)
   Genes: 557436_._4_._peg_._432

136. ATP:D-fructose 6-phosphotransferase (rxn00547_c), EC 2.7.1.1, 2.7.1.4
   ATP + D-Fructose <=> ADP + H+ + D-fructose-6-phosphate  (cytosol)
   Genes: 557436_._4_._peg_._916 or 557436_._4_._peg_._917

137. ITP:D-fructose-6-phosphate 1-phosphotransferase (rxn00557_c), EC 2.7.1.11
   ITP + D-fructose-6-phosphate <=> H+ + IDP + D-fructose-1,6-bisphosphate  (cytosol)
   Genes: 557436_._4_._peg_._1302 or 557436_._4_._peg_._1513

138. UTP:D-fructose-6-phosphate 1-phosphotransferase (rxn00556_c), EC 2.7.1.11
   UTP + D-fructose-6-phosphate <=> UDP + H+ + D-fructose-1,6-bisphosphate  (cytosol)
   Genes: 557436_._4_._peg_._1302 or 557436_._4_._peg_._1513

139. ADP:D-fructose-6-phosphate 1-phosphotransferase (rxn04043_c), EC 2.7.1.146
   ADP + D-fructose-6-phosphate <=> AMP + 2 H+ + D-fructose-1,6-bisphosphate  (cytosol)
   Genes: 557436_._4_._peg_._1299 or 557436_._4_._peg_._166 or 557436_._4_._peg_._416

140. CTP:D-fructose-6-phosphate 1-phosphotransferase (rxn00554_c), EC 2.7.1.11
   CTP + D-fructose-6-phosphate <=> H+ + CDP + D-fructose-1,6-bisphosphate  (cytosol)
   Genes: 557436_._4_._peg_._1302 or 557436_._4_._peg_._1513